Carbon metabolism - Herbaspirillum frisingense
KEGG pathway hfr01200
Organism: Herbaspirillum frisingense (Prokaryotes > Bacteria > Betaproteobacteria > Herbaspirillum)
Derived from the reference map by orthology, which does not show that the pathway is active here.
Class: Pathway map

Carbon metabolism is the most basic aspect of life. This map presents an overall view of central carbon metabolism, where the number of carbons is shown for each compound denoted by a circle, excluding a cofactor (CoA, CoM, THF, or THMPT) that is replaced by an asterisk. The map contains carbon utilization pathways of glycolysis (map00010), pentose phosphate pathway (map00030), and citrate cycle (map00020), and six known carbon fixation pathways (map00710 and map00720) as well as some pathways of methane metabolism (map00680). The six carbon fixation pathways are: (1) reductive pentose phosphate cycle (Calvin cycle) in plants and cyanobacteria that perform oxygenic photosynthesis, (2) reductive citrate cycle in photosynthetic green sulfur bacteria and some chemolithoautotrophs, (3) 3-hydroxypropionate bi-cycle in photosynthetic green nonsulfur bacteria, two variants of 4-hydroxybutyrate pathways in Crenarchaeota called (4) hydroxypropionate-hydroxybutyrate cycle and (5) dicarboxylate-hydroxybutyrate cycle, and (6) reductive acetyl-CoA pathway in methanogenic bacteria.

Citrate cycle (TCA cycle, Krebs cycle) (module M00009, complete in this genome):
(1) Acetyl-CoA + Oxaloacetate <=> Citrate. Citrate + CoA <=> Acetyl-CoA + H2O + Oxaloacetate (R00351, EC 2.3.3.1, 2.3.3.5). Catalysed by citrate synthase: G5S34_13230, gltA (G5S34_15885); 2-methylcitrate synthase: prpC (G5S34_16710).
(2) Citrate => Isocitrate. Citrate <=> cis-Aconitate + H2O (R01325, EC 4.2.1.3). Catalysed by aconitate hydratase: acnA (G5S34_15935), acnA (G5S34_23745). Then: Isocitrate <=> cis-Aconitate + H2O (R01900, EC 4.2.1.3). Catalysed by aconitate hydratase: acnA. Alternatively: Citrate <=> Isocitrate (R01324, EC 4.2.1.3). Catalysed by aconitate hydratase: acnA.
(3) Isocitrate => 2-Oxoglutarate. Isocitrate + NADP+ <=> Oxalosuccinate + NADPH + H+ (R01899, EC 1.1.1.42). Catalysed by isocitrate dehydrogenase: icd (G5S34_07265), G5S34_13460. Then: Oxalosuccinate <=> 2-Oxoglutarate + CO2 (R00268, EC 1.1.1.42). Catalysed by isocitrate dehydrogenase: icd, G5S34_13460. Alternatively: Isocitrate + NADP+ <=> 2-Oxoglutarate + CO2 + NADPH + H+ (R00267, EC 1.1.1.42). Catalysed by isocitrate dehydrogenase: icd, G5S34_13460.
(4) 2-Oxoglutarate + Enzyme N6-(lipoyl)lysine => [Dihydrolipoyllysine-residue succinyltransferase] S-succinyldihydrolipoyllysine. 2-Oxoglutarate + Thiamin diphosphate <=> 3-Carboxy-1-hydroxypropyl-ThPP + CO2 (R00621, EC 1.2.4.2). Catalysed by 2-oxoglutarate dehydrogenase E1 component: G5S34_13780, G5S34_15880. Then: 3-Carboxy-1-hydroxypropyl-ThPP + Enzyme N6-(lipoyl)lysine <=> [Dihydrolipoyllysine-residue succinyltransferase] S-succinyldihydrolipoyllysine + Thiamin diphosphate (R03316, EC 1.2.4.2). Catalysed by 2-oxoglutarate dehydrogenase E1 component: G5S34_13780, G5S34_15880. Alternatively: 2-Oxoglutarate + Enzyme N6-(lipoyl)lysine <=> [Dihydrolipoyllysine-residue succinyltransferase] S-succinyldihydrolipoyllysine + CO2 (R01700, EC 1.2.4.2). Catalysed by 2-oxoglutarate dehydrogenase E1 component: G5S34_13780, G5S34_15880.
(5) [Dihydrolipoyllysine-residue succinyltransferase] S-succinyldihydrolipoyllysine => Succinyl-CoA + Enzyme N6-(dihydrolipoyl)lysine. Succinyl-CoA + Enzyme N6-(dihydrolipoyl)lysine <=> CoA + [Dihydrolipoyllysine-residue succinyltransferase] S-succinyldihydrolipoyllysine (R02570, EC 2.3.1.61). Catalysed by 2-oxoglutarate dehydrogenase E2 component (dihydrolipoamide succinyltransferase): odhB (G5S34_15875).
(6) Enzyme N6-(dihydrolipoyl)lysine => Enzyme N6-(lipoyl)lysine. Enzyme N6-(dihydrolipoyl)lysine + NAD+ <=> Enzyme N6-(lipoyl)lysine + NADH + H+ (R07618, EC 1.8.1.4). Catalysed by dihydrolipoyl dehydrogenase: lpdA (G5S34_07675), lpdA (G5S34_15870).
(7) Succinyl-CoA <=> Succinate. ATP + Succinate + CoA <=> ADP + Orthophosphate + Succinyl-CoA (R00405, EC 6.2.1.5). Catalysed by succinyl-CoA synthetase alpha subunit: sucD (G5S34_03510); succinyl-CoA synthetase beta subunit: sucC (G5S34_03505). Alternatively: Succinyl-CoA + Acetate <=> Acetyl-CoA + Succinate (R10343, EC 2.8.3.18). Catalysed by succinyl-CoA:acetate CoA-transferase: G5S34_00195.
(8) Succinate <=> Fumarate. Quinone + Succinate <=> Hydroquinone + Fumarate (R02164, EC 1.3.5.1). Catalysed by succinate dehydrogenase flavoprotein subunit: G5S34_15900; succinate dehydrogenase iron-sulfur subunit: G5S34_15895; succinate dehydrogenase cytochrome b subunit: sdhC (G5S34_15910); succinate dehydrogenase membrane anchor subunit: sdhD (G5S34_15905).
(9) Fumarate <=> (S)-Malate. (S)-Malate <=> Fumarate + H2O (R01082, EC 4.2.1.2). Catalysed by fumarate hydratase, class I: G5S34_08535; fumarate hydratase, class II: fumC (G5S34_08370).
(10) (S)-Malate => Oxaloacetate. (S)-Malate + NAD+ <=> Oxaloacetate + NADH + H+ (R00342, EC 1.1.1.37). Catalysed by malate dehydrogenase: G5S34_15920, G5S34_20265. Alternatively: (S)-Malate + Quinone <=> Oxaloacetate + Hydroquinone (R00361, EC 1.1.5.4). Catalysed by malate dehydrogenase (quinone): mqo (G5S34_22600).

Methylcitrate cycle (module M00982, complete in this genome):
(1) Oxaloacetate + Propanoyl-CoA <=> 2-Methylcitrate. 2-Methylcitrate + CoA <=> Propanoyl-CoA + Oxaloacetate + H2O (R00931, EC 2.3.3.5). Catalysed by 2-methylcitrate synthase: prpC.
(2) 2-Methylcitrate => 2-Methyl-trans-aconitate. 2-Methylcitrate <=> 2-Methyl-trans-aconitate + H2O (R11263, EC 4.2.1.117). Catalysed by 2-methylcitrate dehydratase (2-methyl-trans-aconitate forming): acnD (G5S34_12525).
(3) 2-Methyl-trans-aconitate <=> (Z)-But-2-ene-1,2,3-tricarboxylate (R11264, EC 5.3.3.-). Catalysed by 2-methylaconitate isomerase: prpF (G5S34_12520).
(4) (Z)-But-2-ene-1,2,3-tricarboxylate <=> (2S,3R)-3-Hydroxybutane-1,2,3-tricarboxylate. (2S,3R)-3-Hydroxybutane-1,2,3-tricarboxylate <=> (Z)-But-2-ene-1,2,3-tricarboxylate + H2O (R04425, EC 4.2.1.99). Catalysed by aconitate hydratase A / 2-methylisocitrate dehydratase: acnA.
(5) (2S,3R)-3-Hydroxybutane-1,2,3-tricarboxylate <=> Succinate. (2S,3R)-3-Hydroxybutane-1,2,3-tricarboxylate <=> Pyruvate + Succinate (R00409, EC 4.1.3.30). Catalysed by isocitrate/methylisocitrate lyase: aceA (G5S34_11550); methylisocitrate lyase: prpB (G5S34_16715).
(6) Succinate <=> Fumarate. Reaction R02164 (G5S34_15900, G5S34_15895, sdhC, sdhD), as in step 8 of module M00009.
(7) Fumarate <=> (S)-Malate. Reaction R01082 (G5S34_08535, fumC), as in step 9 of module M00009.
(8) (S)-Malate => Oxaloacetate. Reaction R00342 (G5S34_15920, G5S34_20265), as in step 10 of module M00009. Alternatively: Reaction R00361 (mqo), as in step 10 of module M00009.

Glycolysis, core module involving three-carbon compounds (module M00002, complete in this genome):
(1) Glycerone phosphate <=> D-Glyceraldehyde 3-phosphate. D-Glyceraldehyde 3-phosphate <=> Glycerone phosphate (R01015, EC 5.3.1.1). Catalysed by triosephosphate isomerase (TIM): G5S34_09740.
(2) D-Glyceraldehyde 3-phosphate <=> 3-Phospho-D-glyceroyl phosphate. D-Glyceraldehyde 3-phosphate + Orthophosphate + NAD+ <=> 3-Phospho-D-glyceroyl phosphate + NADH + H+ (R01061, EC 1.2.1.12). Catalysed by glyceraldehyde 3-phosphate dehydrogenase (phosphorylating): gap (G5S34_07415).
(3) 3-Phospho-D-glyceroyl phosphate <=> 3-Phospho-D-glycerate. ATP + 3-Phospho-D-glycerate <=> ADP + 3-Phospho-D-glyceroyl phosphate (R01512, EC 2.7.2.3). Catalysed by phosphoglycerate kinase: G5S34_03570.
(4) 3-Phospho-D-glycerate <=> 2-Phospho-D-glycerate. 2-Phospho-D-glycerate <=> 3-Phospho-D-glycerate (R01518, EC 5.4.2.11). Catalysed by 2,3-bisphosphoglycerate-dependent phosphoglycerate mutase: gpmA (G5S34_00820); 2,3-bisphosphoglycerate-dependent phosphoglycerate mutase: G5S34_01950.
(5) 2-Phospho-D-glycerate <=> Phosphoenolpyruvate. 2-Phospho-D-glycerate <=> Phosphoenolpyruvate + H2O (R00658, EC 4.2.1.11). Catalysed by enolase 1/2/3: eno (G5S34_14520).
(6) Phosphoenolpyruvate => Pyruvate. ATP + Pyruvate <=> ADP + Phosphoenolpyruvate (R00200, EC 2.7.1.40). Catalysed by pyruvate kinase: pyk (G5S34_03575), pyk (G5S34_17865).

Pentose phosphate pathway, non-oxidative phase, fructose-6P => ribose-5P (module M00007, complete in this genome):
(1) D-Fructose 6-phosphate + D-Glyceraldehyde 3-phosphate <=> D-Erythrose 4-phosphate + D-Xylulose 5-phosphate (R01067, EC 2.2.1.1). Catalysed by transketolase: tkt (G5S34_07405).
(2) D-Erythrose 4-phosphate + D-Fructose 6-phosphate <=> Sedoheptulose 7-phosphate + D-Glyceraldehyde 3-phosphate. Sedoheptulose 7-phosphate + D-Glyceraldehyde 3-phosphate <=> D-Erythrose 4-phosphate + D-Fructose 6-phosphate (R08575, EC 2.2.1.2). Catalysed by transaldolase: tal (G5S34_05485).
(3) Sedoheptulose 7-phosphate + D-Glyceraldehyde 3-phosphate <=> D-Ribose 5-phosphate + D-Xylulose 5-phosphate (R01641, EC 2.2.1.1). Catalysed by transketolase: tkt.
(4) D-Xylulose 5-phosphate <=> D-Ribulose 5-phosphate. D-Ribulose 5-phosphate <=> D-Xylulose 5-phosphate (R01529, EC 5.1.3.1). Catalysed by ribulose-phosphate 3-epimerase: rpe (G5S34_21220).
(5) D-Ribulose 5-phosphate <=> D-Ribose 5-phosphate. D-Ribose 5-phosphate <=> D-Ribulose 5-phosphate (R01056, EC 5.3.1.6). Catalysed by ribose 5-phosphate isomerase A: rpiA (G5S34_12495), rpiA (G5S34_19010).

Glyoxylate cycle (module M00012, complete in this genome):
(1) Acetyl-CoA + Oxaloacetate <=> Citrate. Reaction R00351 (G5S34_13230, gltA, prpC), as in step 1 of module M00009.
(2) Citrate => cis-Aconitate. Reaction R01325 (acnA), as in step 2 of module M00009.
(3) cis-Aconitate => Isocitrate. Reaction R01900 (acnA), as in step 2 of module M00009.
(4) Isocitrate => Glyoxylate. Isocitrate <=> Succinate + Glyoxylate (R00479, EC 4.1.3.1). Catalysed by isocitrate/methylisocitrate lyase: aceA.
(5) Acetyl-CoA + Glyoxylate <=> (S)-Malate. (S)-Malate + CoA <=> Acetyl-CoA + H2O + Glyoxylate (R00472, EC 2.3.3.9). Catalysed by malate synthase: G5S34_16175.
(6) (S)-Malate <=> Oxaloacetate. Reaction R00342 (G5S34_15920, G5S34_20265), as in step 10 of module M00009.

Entner-Doudoroff pathway, glucose-6P => glyceraldehyde-3P + pyruvate (module M00008, complete in this genome):
(1) beta-D-Glucose 6-phosphate => D-Glucono-1,5-lactone 6-phosphate. beta-D-Glucose 6-phosphate + NADP+ <=> D-Glucono-1,5-lactone 6-phosphate + NADPH + H+ (R02736, EC 1.1.1.363, 1.1.1.49). Catalysed by glucose-6-phosphate 1-dehydrogenase: zwf (G5S34_05495).
(2) D-Glucono-1,5-lactone 6-phosphate => 6-Phospho-D-gluconate. D-Glucono-1,5-lactone 6-phosphate + H2O <=> 6-Phospho-D-gluconate (R02035, EC 3.1.1.31). Catalysed by 6-phosphogluconolactonase: G5S34_16845, G5S34_23740.
(3) 6-Phospho-D-gluconate => 2-Dehydro-3-deoxy-6-phospho-D-gluconate. 6-Phospho-D-gluconate <=> 2-Dehydro-3-deoxy-6-phospho-D-gluconate + H2O (R02036, EC 4.2.1.12). Catalysed by phosphogluconate dehydratase: G5S34_05505.
(4) 2-Dehydro-3-deoxy-6-phospho-D-gluconate <=> D-Glyceraldehyde 3-phosphate + Pyruvate (R05605, EC 4.1.2.14). Catalysed by 2-dehydro-3-deoxyphosphogluconate aldolase / (4S)-4-hydroxy-2-oxoglutarate aldolase: G5S34_05510.

Serine biosynthesis, glycerate-3P => serine (module M00020, complete in this genome):
(1) 3-Phospho-D-glycerate => 3-Phosphonooxypyruvate. 3-Phospho-D-glycerate + NAD+ <=> 3-Phosphonooxypyruvate + NADH + H+ (R01513, EC 1.1.1.95). Catalysed by D-3-phosphoglycerate dehydrogenase / 2-oxoglutarate reductase: G5S34_14875, G5S34_15255.
(2) 3-Phosphonooxypyruvate => O-Phospho-L-serine. O-Phospho-L-serine + 2-Oxoglutarate <=> 3-Phosphonooxypyruvate + L-Glutamate (R04173, EC 2.6.1.52). Catalysed by phosphoserine aminotransferase: serC (G5S34_20000).
(3) O-Phospho-L-serine => L-Serine. O-Phospho-L-serine + H2O <=> L-Serine + Orthophosphate (R00582, EC 3.1.3.3). Catalysed by phosphoserine phosphatase: serB (G5S34_16145).

Phosphate acetyltransferase-acetate kinase pathway, acetyl-CoA => acetate (module M00579, complete in this genome):
(1) Acetyl-CoA <=> Acetyl phosphate. Acetyl-CoA + Orthophosphate <=> CoA + Acetyl phosphate (R00230, EC 2.3.1.8). Catalysed by phosphate acetyltransferase: G5S34_01170, G5S34_12785.
(2) Acetyl phosphate <=> Acetate. ATP + Acetate <=> ADP + Acetyl phosphate (R00315, EC 2.7.2.1). Catalysed by acetate kinase: G5S34_01175.

Reductive pentose phosphate cycle (Calvin cycle) (module M00165, partly present):
(1) CO2 + D-Ribulose 1,5-bisphosphate => 3-Phospho-D-glycerate. Reaction R00024. No gene is listed for this step.
(2) 3-Phospho-D-glycerate <=> 3-Phospho-D-glyceroyl phosphate. Reaction R01512 (G5S34_03570), as in step 3 of module M00002.
(3) 3-Phospho-D-glyceroyl phosphate <=> D-Glyceraldehyde 3-phosphate. Reaction R01061 (gap), as in step 2 of module M00002.
(4) D-Glyceraldehyde 3-phosphate <=> Glycerone phosphate. Reaction R01015 (G5S34_09740), as in step 1 of module M00002.
(5) D-Glyceraldehyde 3-phosphate + Glycerone phosphate <=> D-Fructose 1,6-bisphosphate. D-Fructose 1,6-bisphosphate <=> Glycerone phosphate + D-Glyceraldehyde 3-phosphate (R01068, EC 4.1.2.13). Catalysed by fructose-bisphosphate aldolase, class II: G5S34_03580.
(6) D-Fructose 1,6-bisphosphate => D-Fructose 6-phosphate. D-Fructose 1,6-bisphosphate + H2O <=> D-Fructose 6-phosphate + Orthophosphate (R00762, EC 3.1.3.11). Catalysed by fructose-1,6-bisphosphatase I: G5S34_19220.
(7) D-Fructose 6-phosphate + D-Glyceraldehyde 3-phosphate <=> D-Erythrose 4-phosphate + D-Xylulose 5-phosphate. Reaction R01067 (tkt), as in step 1 of module M00007.
(8) D-Erythrose 4-phosphate + Glycerone phosphate => Sedoheptulose 1,7-bisphosphate. Sedoheptulose 1,7-bisphosphate <=> Glycerone phosphate + D-Erythrose 4-phosphate (R01829, EC 4.1.2.13). Catalysed by fructose-bisphosphate aldolase, class II: G5S34_03580.
(9) From the product of step 7: D-Erythrose 4-phosphate + D-Fructose 6-phosphate <=> Sedoheptulose 7-phosphate + D-Glyceraldehyde 3-phosphate. Reaction R08575 (tal), as in step 2 of module M00007.
(10) From the product of step 8: Sedoheptulose 1,7-bisphosphate => Sedoheptulose 7-phosphate. Reaction R01845. No gene is listed for this step.
(11) Sedoheptulose 7-phosphate + D-Glyceraldehyde 3-phosphate <=> D-Ribose 5-phosphate + D-Xylulose 5-phosphate. Reaction R01641 (tkt), as in step 3 of module M00007.
(12) D-Ribose 5-phosphate <=> D-Ribulose 5-phosphate. Reaction R01056 (rpiA), as in step 5 of module M00007.
(13) From the product of step 11: D-Xylulose 5-phosphate <=> D-Ribulose 5-phosphate. Reaction R01529 (rpe), as in step 4 of module M00007.
(14) D-Ribulose 5-phosphate => D-Ribulose 1,5-bisphosphate. Reaction R01523. No gene is listed for this step.

Pentose phosphate pathway (Pentose phosphate cycle) (module M00004, partly present):
(1) beta-D-Glucose 6-phosphate => D-Glucono-1,5-lactone 6-phosphate. Reaction R02736 (zwf), as in step 1 of module M00008. Alternatively: beta-D-Glucose 6-phosphate + NAD+ <=> D-Glucono-1,5-lactone 6-phosphate + NADH + H+ (R10907, EC 1.1.1.363). Catalysed by glucose-6-phosphate 1-dehydrogenase: zwf.
(2) D-Glucono-1,5-lactone 6-phosphate => 6-Phospho-D-gluconate. Reaction R02035 (G5S34_16845, G5S34_23740), as in step 2 of module M00008.
(3) 6-Phospho-D-gluconate => D-Ribulose 5-phosphate. Reaction R01528 or R10221. No gene is listed for this step.
(4) D-Ribulose 5-phosphate <=> D-Xylulose 5-phosphate. Reaction R01529 (rpe), as in step 4 of module M00007.
(5) From the product of step 3: D-Ribulose 5-phosphate <=> D-Ribose 5-phosphate. Reaction R01056 (rpiA), as in step 5 of module M00007.
(6) D-Ribose 5-phosphate + D-Xylulose 5-phosphate <=> Sedoheptulose 7-phosphate + D-Glyceraldehyde 3-phosphate. Reaction R01641 (tkt), as in step 3 of module M00007.
(7) Sedoheptulose 7-phosphate + D-Glyceraldehyde 3-phosphate <=> D-Erythrose 4-phosphate + D-Fructose 6-phosphate. Reaction R08575 (tal), as in step 2 of module M00007.
(8) D-Erythrose 4-phosphate + D-Xylulose 5-phosphate <=> D-Fructose 6-phosphate + D-Glyceraldehyde 3-phosphate. Reaction R01067 (tkt), as in step 1 of module M00007.
(9) D-Fructose 6-phosphate <=> alpha-D-Glucose 6-phosphate. alpha-D-Glucose 6-phosphate <=> D-Fructose 6-phosphate (R13199, EC 5.3.1.9). Catalysed by glucose-6-phosphate isomerase: pgi (G5S34_05500), pgi (G5S34_13330).
(10) alpha-D-Glucose 6-phosphate <=> beta-D-Glucose 6-phosphate (R02739, EC 5.3.1.9). Catalysed by glucose-6-phosphate isomerase: pgi.

C4-dicarboxylic acid cycle, NADP - malic enzyme type (module M00172, partly present):
(1) Phosphoenolpyruvate => Oxaloacetate. Orthophosphate + Oxaloacetate <=> H2O + Phosphoenolpyruvate + CO2 (R00345, EC 4.1.1.31). Catalysed by phosphoenolpyruvate carboxylase: ppc (G5S34_15615).
(2) Oxaloacetate <=> (S)-Malate. Reaction R00343. No gene is listed for this step.
(3) (S)-Malate <=> Pyruvate + CO2. (S)-Malate + NADP+ <=> Pyruvate + CO2 + NADPH + H+ (R00216, EC 1.1.1.40). Catalysed by malate dehydrogenase (oxaloacetate-decarboxylating)(NADP+): G5S34_05710, G5S34_18565.
(4) Pyruvate => Phosphoenolpyruvate. Reaction R00206. No gene is listed for this step.

Further reactions:
  Acetyl-CoA => Malonyl-CoA. ATP + Acetyl-CoA + HCO3- <=> ADP + Orthophosphate + Malonyl-CoA (R00742, EC 6.4.1.2). Catalysed by acetyl-CoA carboxylase, biotin carboxylase subunit: accC (G5S34_01855); acetyl-CoA carboxylase carboxyl transferase subunit alpha: G5S34_10320; acetyl-CoA carboxylase carboxyl transferase subunit beta: G5S34_18050; acetyl-CoA carboxylase biotin carboxyl carrier protein: G5S34_01860.
  3-Methylfumaryl-CoA => (3S)-Citramalyl-CoA. 3-Methylfumaryl-CoA + H2O <=> (3S)-Citramalyl-CoA (R09282, EC 4.2.1.153). Catalysed by 3-methylfumaryl-CoA hydratase: G5S34_14670.
  (S)-3-Hydroxybutanoyl-CoA <=> Acetoacetyl-CoA. (S)-3-Hydroxybutanoyl-CoA + NAD+ <=> Acetoacetyl-CoA + NADH + H+ (R01975, EC 1.1.1.35). Catalysed by 3-hydroxyacyl-CoA dehydrogenase: G5S34_01110.
  Acetoacetyl-CoA <=> Acetyl-CoA. 2 Acetyl-CoA <=> CoA + Acetoacetyl-CoA (R00238, EC 2.3.1.9). Catalysed by acetyl-CoA C-acetyltransferase: G5S34_01035, G5S34_18525, G5S34_20850, G5S34_21760.
  Pyruvate => Phosphoenolpyruvate. ATP + Pyruvate + H2O <=> AMP + Phosphoenolpyruvate + Orthophosphate (R00199, EC 2.7.9.2). Catalysed by pyruvate, water dikinase: ppsA (G5S34_11955).
  Acetoacetyl-CoA <=> (R)-3-Hydroxybutanoyl-CoA. (R)-3-Hydroxybutanoyl-CoA + NADP+ <=> Acetoacetyl-CoA + NADPH + H+ (R01977, EC 1.1.1.36). Catalysed by acetoacetyl-CoA reductase: G5S34_16020.
  alpha-D-Glucose => alpha-D-Glucose 6-phosphate. ATP + alpha-D-Glucose <=> ADP + alpha-D-Glucose 6-phosphate (R01786, EC 2.7.1.2). Catalysed by glucokinase: G5S34_19390.
  Glycine => L-Serine. 5,10-Methylenetetrahydrofolate + Glycine + H2O <=> Tetrahydrofolate + L-Serine (R00945, EC 2.1.2.1). Catalysed by glycine hydroxymethyltransferase: G5S34_06270.
  Glycine => Ammonia. Glycine + Tetrahydrofolate + NAD+ <=> 5,10-Methylenetetrahydrofolate + Ammonia + CO2 + NADH + H+ (R01221, EC 1.4.1.27). Catalysed by dihydrolipoyl dehydrogenase: lpdA; glycine cleavage system H protein: gcvH (G5S34_08855).
  Acetate => Acetyl-CoA. ATP + Acetate + CoA <=> AMP + Diphosphate + Acetyl-CoA (R00235, EC 6.2.1.1). Catalysed by acetyl-CoA synthetase: G5S34_00140, acs (G5S34_08545).
  10-Formyltetrahydrofolate => 5,10-Methenyltetrahydrofolate. 5,10-Methenyltetrahydrofolate + H2O <=> 10-Formyltetrahydrofolate + H+ (R01655, EC 3.5.4.9). Catalysed by methylenetetrahydrofolate dehydrogenase (NADP+) / methenyltetrahydrofolate cyclohydrolase: folD (G5S34_07655).
  5,10-Methenyltetrahydrofolate => 5,10-Methylenetetrahydrofolate. 5,10-Methylenetetrahydrofolate + NADP+ <=> 5,10-Methenyltetrahydrofolate + NADPH (R01220, EC 1.5.1.5). Catalysed by methylenetetrahydrofolate dehydrogenase (NADP+) / methenyltetrahydrofolate cyclohydrolase: folD.
  5,10-Methylenetetrahydrofolate => 5-Methyltetrahydrofolate. 5-Methyltetrahydrofolate + NAD+ <=> 5,10-Methylenetetrahydrofolate + NADH + H+ (R07168, EC 1.5.1.54). Catalysed by methylenetetrahydrofolate reductase (NADH): metF (G5S34_22875).
  3-Oxopropanoate => Acetyl-CoA. 3-Oxopropanoate + CoA + NAD+ <=> Acetyl-CoA + CO2 + NADH + H+ (R00705, EC 1.2.1.18, 1.2.1.27). Catalysed by malonate-semialdehyde dehydrogenase (acetylating) / methylmalonate-semialdehyde dehydrogenase: G5S34_16425, G5S34_24360.
  3-Oxopropanoate => Acetyl-CoA. 3-Oxopropanoate + CoA + NADP+ <=> Acetyl-CoA + CO2 + NADPH + H+ (R00706, EC 1.2.1.18). Catalysed by malonate-semialdehyde dehydrogenase (acetylating) / methylmalonate-semialdehyde dehydrogenase: G5S34_16425, G5S34_24360.
  2-Dehydro-3-deoxy-D-gluconate => 2-Dehydro-3-deoxy-6-phospho-D-gluconate. ATP + 2-Dehydro-3-deoxy-D-gluconate <=> ADP + 2-Dehydro-3-deoxy-6-phospho-D-gluconate (R01541, EC 2.7.1.45). Catalysed by 2-dehydro-3-deoxygluconokinase: G5S34_08305, G5S34_09650.
  Dihydrolipoylprotein => Lipoylprotein. Dihydrolipoylprotein + NAD+ <=> Lipoylprotein + NADH + H+ (R03815, EC 1.8.1.4). Catalysed by dihydrolipoyl dehydrogenase: lpdA.
  L-Serine => O-Acetyl-L-serine. L-Serine + Acetyl-CoA <=> O-Acetyl-L-serine + CoA (R00586, EC 2.3.1.30). Catalysed by serine O-acetyltransferase: G5S34_08870, cysE (G5S34_10280), G5S34_11025, G5S34_23455.
  D-Ribose 5-phosphate <=> 5-Phospho-alpha-D-ribose 1-diphosphate. ATP + D-Ribose 5-phosphate <=> AMP + 5-Phospho-alpha-D-ribose 1-diphosphate (R01049, EC 2.7.6.1). Catalysed by ribose-phosphate pyrophosphokinase: G5S34_21365.
  2-Oxoglutarate <=> L-Glutamate. L-Glutamate + NADP+ + H2O <=> 2-Oxoglutarate + Ammonia + NADPH + H+ (R00248, EC 1.4.1.3). Catalysed by glutamate dehydrogenase (NAD(P)+): G5S34_21045.
  Pyruvate => Acetyl-CoA. Pyruvate + CoA + NAD+ <=> Acetyl-CoA + CO2 + NADH + H+ (R00209, EC 1.2.1.104). Catalysed by pyruvate dehydrogenase E1 component: aceE (G5S34_07665), mdeB (G5S34_21595); dihydrolipoyl dehydrogenase: lpdA; pyruvate dehydrogenase E2 component (dihydrolipoyllysine-residue acetyltransferase): aceF (G5S34_07670).
  Succinate semialdehyde <=> 4-Hydroxybutanoic acid. 4-Hydroxybutanoic acid + NAD+ <=> Succinate semialdehyde + NADH + H+ (R01644, EC 1.1.1.61). Catalysed by 4-hydroxybutyrate dehydrogenase: G5S34_00730.
  (S)-3-Hydroxybutanoyl-CoA <=> Acetoacetyl-CoA. (S)-3-Hydroxybutanoyl-CoA + NADP+ <=> Acetoacetyl-CoA + NADPH + H+ (R01976, EC 1.1.1.157). Catalysed by 3-hydroxybutyryl-CoA dehydrogenase: G5S34_04795, G5S34_22160.
  2-Oxoglutarate => Succinyl-CoA. 2-Oxoglutarate + CoA + NAD+ <=> Succinyl-CoA + CO2 + NADH + H+ (R08549, EC 1.2.1.105). Catalysed by 2-oxoglutarate dehydrogenase E1 component: G5S34_13780, G5S34_15880; dihydrolipoyl dehydrogenase: lpdA; 2-oxoglutarate dehydrogenase E2 component (dihydrolipoamide succinyltransferase): odhB.
  alpha-D-Glucose 6-phosphate <=> beta-D-Fructose 6-phosphate (R02740, EC 5.3.1.9). Catalysed by glucose-6-phosphate isomerase: pgi.
  L-Serine => Ammonia + Pyruvate. L-Serine <=> Pyruvate + Ammonia (R00220, EC 4.3.1.19). Catalysed by threonine dehydratase: G5S34_00280, G5S34_09970, ilvA (G5S34_21305).
  Formate => CO2. Formate + NAD+ <=> H+ + CO2 + NADH (R00519, EC 1.17.1.9). Catalysed by formate dehydrogenase major subunit: fdhF (G5S34_08200); formate dehydrogenase iron-sulfur subunit: G5S34_08195; formate dehydrogenase subunit delta: G5S34_08210; formate dehydrogenase subunit gamma: G5S34_08190.
  D-Gluconic acid => 6-Phospho-D-gluconate. ATP + D-Gluconic acid <=> ADP + 6-Phospho-D-gluconate (R01737, EC 2.7.1.12). Catalysed by gluconokinase: gntK (G5S34_05465).
  Formaldehyde => Formate. S-Formylglutathione + H2O <=> Formate + Glutathione (R00527, EC 3.1.2.12). Catalysed by S-formylglutathione hydrolase: fghA (G5S34_14415).
  Formaldehyde => Formate. S-(Hydroxymethyl)glutathione + NAD+ <=> S-Formylglutathione + NADH + H+ (R06983, EC 1.1.1.284). Catalysed by S-(hydroxymethyl)glutathione dehydrogenase / alcohol dehydrogenase: G5S34_14420.
  Formamide => Formate + Ammonia. Formamide + H2O <=> Formate + Ammonia (R00524, EC 3.5.1.49). Catalysed by formamidase: G5S34_14000.
  D-Glucono-1,5-lactone => D-Gluconic acid. D-Glucono-1,5-lactone + H2O <=> D-Gluconic acid (R01519, EC 3.1.1.17). Catalysed by gluconolactonase: G5S34_14865, G5S34_15265, G5S34_16385, G5S34_17135.

Modules complete in this genome:
  Serine biosynthesis, glycerate-3P => serine (M00020)
  Citrate cycle, first carbon oxidation, oxaloacetate => 2-oxoglutarate (M00010)
  Citrate cycle, second carbon oxidation, 2-oxoglutarate => oxaloacetate (M00011)
  Glyoxylate cycle (M00012)
  Glycolysis, core module involving three-carbon compounds (M00002)
  PRPP biosynthesis, ribose-5P => PRPP (M00005)
  Pentose phosphate pathway, non-oxidative phase, fructose-6P => ribose-5P (M00007)
  Entner-Doudoroff pathway, glucose-6P => glyceraldehyde-3P + pyruvate (M00008)
  Citrate cycle (TCA cycle, Krebs cycle) (M00009)
  Phosphate acetyltransferase-acetate kinase pathway, acetyl-CoA => acetate (M00579)
  CAM (Crassulacean acid metabolism), dark (M00168)
  Pyruvate oxidation, pyruvate => acetyl-CoA (M00307)
  Methylcitrate cycle (M00982)
